# Protein export - Leptotrichia sp. oral taxon 847
KEGG pathway lot03060
Organism: Leptotrichia sp. oral taxon 847 (Prokaryotes > Bacteria > Fusobacteriota > Leptotrichia)
Genes are placed on KEGG's reference pathway by orthology. The organism may not use every step.
Only part of this genome's gene assignments is listed here.
Class: Genetic Information Processing > Folding, sorting and degradation

Genes:
- ffs (AXF11_05345): signal recognition particle 4.5S RNA [K01983]
- secA (AXF11_10000): preprotein translocase subunit SecA [K03070; EC 7.4.2.8]
- AXF11_01525: preprotein translocase subunit SecE [K03073]
- AXF11_08020: preprotein translocase subunit SecG [K03075]
- AXF11_05980: preprotein translocase subunit SecY [K03076]
- AXF11_01765: S26 family signal peptidase [K03100; EC 3.4.21.89]
- AXF11_04005: hypothetical protein [K03100; EC 3.4.21.89]
- AXF11_10350: hypothetical protein [K03100; EC 3.4.21.89]
- AXF11_04990: signal peptidase II [K03101; EC 3.4.23.36]
- AXF11_03840: signal recognition particle [K03106; EC 3.6.5.4]
- AXF11_04945: signal recognition particle-docking protein FtsY [K03110]
- AXF11_05045: preprotein translocase subunit YajC [K03210]
- AXF11_05480: hypothetical protein [K03217]
